One subsystem of AGORA 1.03 Dysgonomonas gadei ATCC BAA-286, a genome-scale metabolic model of Dysgonomonas gadei ATCC BAA-286: 15 reactions and 19 genes.

1. D-Fructose 1-Phosphate D-Glyceraldehyde-3-Phosphate-Lyase, EC 4.1.2.13
   D-Fructose 1-phosphate <=> Dihydroxyacetone phosphate + D-Glyceraldehyde  (cytosol)
   Genes: g.3127.peg.341

2. L-fuculose 1-phosphate aldolase, EC 4.1.2.17
   L-Fuculose 1-phosphate <=> Dihydroxyacetone phosphate + (S)-lactaldehyde  (cytosol)
   Genes: g.3127.peg.2162

3. Rhamnulose-1-phosphate aldolase, EC 4.1.2.19
   L-Rhamnulose 1-phosphate <=> Dihydroxyacetone phosphate + (S)-lactaldehyde  (cytosol)
   Genes: g.3127.peg.2132

4. Triokinase, EC 2.7.1.28
   ATP + D-Glyceraldehyde => ADP + Glyceraldehyde 3-phosphate + H+  (cytosol)
   Genes: g.3127.peg.1060

5. L-fucose isomerase, EC 5.3.1.3
   L-fucose <=> L-fuculose  (cytosol)
   Genes: g.3127.peg.2580 or g.3127.peg.178 or g.3127.peg.1690

6. Hexokinase (D-Mannose:ATP), EC 2.7.1.1, 2.7.1.7
   ATP + D-Mannose => ADP + H+ + D-Mannose 6-phosphate  (cytosol)

7. Mannose-6-Phosphate Isomerase, EC 5.3.1.8
   D-Mannose 6-phosphate <=> D-Fructose 6-phosphate  (cytosol)
   Genes: g.3127.peg.453 or g.3127.peg.2470

8. Phosphomannomutase, EC 5.4.2.8
   D-Mannose 1-phosphate <=> D-Mannose 6-phosphate  (cytosol)
   Genes: g.3127.peg.141

9. Mannose-1-Phosphate Guanylyltransferase (GDP), EC 2.7.7.22
   GDP + H+ + D-Mannose 1-phosphate => GDP-alpha-D-mannose(2-) + phosphate  (cytosol)
   Genes: g.3127.peg.2865 or g.3127.peg.2865

10. GDP-D-Mannose Dehydratase, EC 4.2.1.47
   GDP-alpha-D-mannose(2-) => GDP-4-dehydro-6-deoxy-alpha-D-mannose(2-) + H2O  (cytosol)
   Genes: g.3127.peg.87

11. GDP-L-Fucose Synthase, EC 1.1.1.271
   GDP-4-dehydro-6-deoxy-alpha-D-mannose(2-) + H+ + NADPH => GDP-L-fucose(2-) + NADP+  (cytosol)
   Genes: g.3127.peg.114

12. L-rhamnose isomerase, EC 5.3.1.14
   L-Rhamnose <=> L-Rhamnulose  (cytosol)
   Genes: g.3127.peg.2670 or g.3127.peg.2670

13. rhamnulokinase, EC 2.7.1.5
   ATP + L-Rhamnulose => ADP + H+ + L-Rhamnulose 1-phosphate  (cytosol)
   Genes: g.3127.peg.2819 or g.3127.peg.2294

14. xylose isomerase, EC 5.3.1.5
   D-glucose <=> D-Fructose  (cytosol)
   Genes: g.3127.peg.3263 or g.3127.peg.3372

15. Hexokinase (D-Fructose:ATP), EC 2.7.1.1, 2.7.1.4
   ATP + D-Fructose => ADP + D-Fructose 6-phosphate + H+  (cytosol)
   Genes: g.3127.peg.507

Genes: g.3127.peg.341, g.3127.peg.2580, g.3127.peg.178, g.3127.peg.1690, g.3127.peg.2162, g.3127.peg.114, g.3127.peg.87, g.3127.peg.507, g.3127.peg.2865, g.3127.peg.453, g.3127.peg.2470, g.3127.peg.141, g.3127.peg.2670, g.3127.peg.2819, g.3127.peg.2294, g.3127.peg.2132, g.3127.peg.1060, g.3127.peg.3263, g.3127.peg.3372

Subsystem: Fructose and mannose metabolism